KBase model GCF_000981765.1: Glycine, serine and threonine metabolism
Organism: Kangiella geojedonensis
20 reactions and 23 genes.
The model file names no subsystems; reactions are grouped by the subsystem or pathway that their identifiers have in BiGG, VMH, KEGG or MetaCyc, so a group may be only a fragment of its pathway.

1. ATP:L-aspartate 4-phosphotransferase, EC 2.7.2.4
   ATP + L-Aspartate ⇌ ADP + 4-Phospho-L-aspartate  (cytosol)
   Genes: TQ33_RS02125 and TQ33_RS06550 and TQ33_RS09185 and TQ33_RS07655

2. L-Aspartate-4-semialdehyde:NADP+ oxidoreductase (phosphorylating), EC 1.2.1.11
   NADPH + H+ + 4-Phospho-L-aspartate → NADP + Phosphate + L-Aspartate4-semialdehyde  (cytosol)
   Genes: TQ33_RS04835

3. L-Homoserine:NAD+ oxidoreductase, EC 1.1.1.3
   NAD + L-Homoserine ⇌ NADH + H+ + L-Aspartate4-semialdehyde  (cytosol)
   Genes: TQ33_RS06550 and TQ33_RS09185

4. L-Homoserine:NADP+ oxidoreductase, EC 1.1.1.3
   NADP + L-Homoserine ⇌ NADPH + H+ + L-Aspartate4-semialdehyde  (cytosol)
   Genes: TQ33_RS06550 and TQ33_RS09185

5. ATP:L-homoserine O-phosphotransferase, EC 2.7.1.39
   ATP + L-Homoserine ⇌ ADP + H+ + O-Phospho-L-homoserine  (cytosol)
   Genes: TQ33_RS09190

6. O-phospho-L-homoserine phosphate-lyase (adding water;L-threonine-forming), EC 4.2.3.1, 4.2.99.2
   H2O + O-Phospho-L-homoserine → Phosphate + L-Threonine  (cytosol)
   Genes: TQ33_RS09195

7. L-Threonine:NAD+ oxidoreductase, EC 1.1.1.103
   NAD + L-Threonine ⇌ NADH + H+ + L-2-Amino-acetoacetate  (cytosol)
   Genes: TQ33_RS00220

8. Acetyl-CoA:glycine C-acetyltransferase, EC 2.3.1.29
   Acetyl-CoA + Glycine ⇌ CoA + L-2-Amino-acetoacetate  (cytosol)
   Genes: TQ33_RS00215

9. L-threonine acetaldehyde-lyase (glycine-forming), EC 4.1.2.5
   L-Threonine ⇌ Glycine + Acetaldehyde  (cytosol)
   Genes: TQ33_RS06085

10. 5,10-Methylenetetrahydrofolate:glycine hydroxymethyltransferase, EC 2.1.2.1
   H2O + Glycine + 5-10-Methylenetetrahydrofolate ⇌ L-Serine + Tetrahydrofolate  (cytosol)
   Genes: TQ33_RS09560

11. L-serine ammonia-lyase, EC 4.2.1.13, 4.3.1.17, 4.3.1.19
   L-Serine → NH3 + Pyruvate  (cytosol)
   Genes: TQ33_RS04135

12. L-serine hydro-lyase [adding 1-C-(indol-3-yl)glycerol 3-phosphate; L-tryptophan and glyceraldehyde-3-phosphate-forming], EC 4.2.1.20
   L-Serine + Indoleglycerol phosphate → H2O + L-Tryptophan + Glyceraldehyde3-phosphate  (cytosol)
   Genes: TQ33_RS06680 and TQ33_RS06685

13. S-aminomethyldihydrolipoylprotein:(6S)-tetrahydrofolate aminomethyltransferase (ammonia-forming), EC 2.1.2.10
   Tetrahydrofolate + S-Aminomethyldihydrolipoylprotein → NH3 + 5-10-Methylenetetrahydrofolate + Dihydrolipolprotein  (cytosol)
   Genes: TQ33_RS00655 and TQ33_RS00650

14. dihydrolipoylprotein:NAD+ oxidoreductase, EC 1.8.1.4
   NAD + Dihydrolipolprotein ⇌ NADH + H+ + Lipoylprotein  (cytosol)
   Genes: (TQ33_RS00655 and TQ33_RS00660) or TQ33_RS00655

15. glycine:lipoylprotein oxidoreductase (decarboxylating and acceptor-aminomethylating), EC 1.4.4.2
   Glycine + H+ + Lipoylprotein → CO2 + S-Aminomethyldihydrolipoylprotein  (cytosol)
   Genes: TQ33_RS00660

16. glycine:oxygen oxidoreductase (deaminating), EC 1.4.3.19, 1.4.3.2, 1.4.3.3
   H2O + O2 + Glycine → NH3 + H2O2 + Glyoxalate  (cytosol)
   Genes: TQ33_RS00180

17. O-phospho-L-serine phosphohydrolase, EC 3.1.3.3
   H2O + phosphoserine → Phosphate + L-Serine  (cytosol)
   Genes: TQ33_RS02640

18. 3-Phospho-D-glycerate:NAD+ 2-oxidoreductase, EC 1.1.1.95
   NAD + 3-Phosphoglycerate ⇌ NADH + H+ + 3-Phosphonooxypyruvate  (cytosol)
   Genes: TQ33_RS00565 and TQ33_RS00415

19. 3-Phosphoserine:2-oxoglutarate aminotransferase, EC 2.6.1.52
   2-Oxoglutarate + phosphoserine ⇌ L-Glutamate + 3-Phosphonooxypyruvate  (cytosol)
   Genes: TQ33_RS07225

20. L-cystathionine cysteine-lyase (deaminating; 2-oxobutanoate-forming), EC 4.4.1.1
   H2O + Cystathionine → NH3 + L-Cysteine + 2-Oxobutyrate  (cytosol)
   Genes: TQ33_RS03455

Genes: TQ33_RS04135, TQ33_RS00655, TQ33_RS00660, TQ33_RS02125, TQ33_RS06550, TQ33_RS09185, TQ33_RS07655, TQ33_RS09560, TQ33_RS00180, TQ33_RS04835, TQ33_RS09190, TQ33_RS02640, TQ33_RS09195, TQ33_RS00565, TQ33_RS00415, TQ33_RS00650, TQ33_RS00220, TQ33_RS03455, TQ33_RS06085, TQ33_RS06680, TQ33_RS06685, TQ33_RS00215, TQ33_RS07225